One subsystem of filtered-Reactions.tbl (DriesClose/Validation-PaRMMoSaHN), a genome-scale metabolic model of an organism or community that the file does not name: 12 reactions and 7 genes.

1. Cystathionine L-homocysteine-lyase (deaminating), EC 4.4.1.13, 4.4.1.6, 4.4.1.8
   H2O + Cystathionine -> Pyruvate + NH3 + Homocysteine  (cytosol)
   Genes: BCPNCO_04915

2. L-Cystine L-Cysteine-lyase (deaminating), EC 4.4.1.1, 4.2.1.15
   H2O + L-Cystine <-> Pyruvate + NH3 + Thiocysteine  (cytosol)
   Genes: BCPNCO_00570 or BCPNCO_02180 or BCPNCO_02185 or BCPNCO_04915

3. O3-Acetyl-L-serine acetate-lyase (adding hydrogen sulfide), EC 2.5.1.47
   O-Acetyl-L-serine + H2S2O3 <-> H+ + Acetate + S-sulfocysteine  (cytosol)
   Genes: BCPNCO_04920 or BCPNCO_11455

4. cysteine synthase (Selenide), EC 2.5.1.47
   O-Acetyl-L-serine + Selenide <-> H+ + Acetate + L-Selenocysteine  (cytosol)
   Genes: BCPNCO_04920 or BCPNCO_11455

5. O3-Acetyl-L-serine acetate-lyase (adding hydrogen sulfide), EC 2.5.1.47
   O-Acetyl-L-serine + Selenide -> H+ + Acetate + Selenocysteine  (cytosol)
   Genes: BCPNCO_04920 or BCPNCO_11455

6. Selenocystathionine L-homocysteine-lyase (deaminating), EC 4.4.1.13, 4.4.1.6, 4.4.1.8
   H2O + Selenocystathionine -> Pyruvate + NH3 + Selenohomocysteine  (cytosol)
   Genes: BCPNCO_04915

7. O3-acetyl-L-serine:thiosulfate 2-amino-2-carboxyethyltransferase (reducing, L-cysteine-forming), EC 2.5.1.49
   O-Acetyl-L-serine + H2S2O3 + trdrd -> H+ + Acetate + L-Cysteine + Sulfite + trdox  (cytosol)
   Genes: BCPNCO_00570 or BCPNCO_02180 or BCPNCO_02185 or BCPNCO_04920 or BCPNCO_11455 or BCPNCO_14250

8. L-Cysteine hydrogen-sulfide-lyase (deaminating; pyruvate-forming), EC 4.4.1.1, 4.2.1.15
   H2O + L-Cysteine -> H+ + Pyruvate + NH3 + H2S  (cytosol)
   Genes: BCPNCO_00570 or BCPNCO_02180 or BCPNCO_02185 or BCPNCO_04915

9. O3-acetyl-L-serine:hydrogen-sulfide 2-amino-2-carboxyethyltransferase, EC 2.5.1.47
   H2S + O-Acetyl-L-serine -> Acetate + L-Cysteine  (cytosol)
   Genes: BCPNCO_04920 or BCPNCO_11455

10. S-Alkyl-L-cysteine alkylthiol-lyase (deaminating), EC 4.4.1.13, 4.4.1.6, 4.4.1.8
   H2O + H+ + S-Alkyl-L-cysteine -> Pyruvate + NH3 + Alkyl thiol  (cytosol)
   Genes: BCPNCO_04915

11. RS-CH2-CH(NH3+)COO- thiol-lyase (deaminating), EC 4.4.1.13, 4.4.1.6, 4.4.1.8
   H2O + H+ + S-Aryl-L-cysteine -> Pyruvate + NH3 + RSH  (cytosol)
   Genes: BCPNCO_04915

12. L-cystathionine L-homocysteine-lyase (deaminating; pyruvate-forming), EC 4.4.1.13, 4.4.1.6, 4.4.1.8
   H2O + (2R)-2-azaniumyl-4-{[(2R)-2-azaniumyl-2-carboxylatoethyl]sulfanyl}butanoate -> Pyruvate + NH3 + Homocysteine  (cytosol)
   Genes: BCPNCO_04915

Genes: BCPNCO_00570, BCPNCO_02180, BCPNCO_02185, BCPNCO_04915, BCPNCO_04920, BCPNCO_11455, BCPNCO_14250

Subsystem: seleno-amino acid biosynthesis (plants)